One subsystem of AGORA2 Cronobacter sakazakii ES35, a genome-scale metabolic model of Cronobacter sakazakii ES35, version 2.01: 4 reactions and 2 genes.

1. Coniferyl aldehyde:NADP oxidoreductase
   Coniferaldehyde + H2O + NADP+ <=> Ferulate + 2 H+ + NADPH  (cytosol)
   Genes: hemA or UQ1_RS0112805

2. Coniferyl aldehyde:NAD oxidoreductase
   Coniferaldehyde + H2O + NAD+ <=> Ferulate + 2 H+ + NADH  (cytosol)
   Genes: UQ1_RS0112805 or hemA

3. sinapoyl aldehyde:NADP oxidoreductase
   H2O + NADP+ + Sinapaldehyde <=> 2 H+ + NADPH + Sinapate  (cytosol)
   Genes: UQ1_RS0112805 or hemA

4. sinapoyl aldehyde:NAD oxidoreductase
   H2O + NAD+ + Sinapaldehyde <=> 2 H+ + NADH + Sinapate  (cytosol)
   Genes: UQ1_RS0112805 or hemA

Subsystem: Phenylpropanoid biosynthesis